Biotin metabolism in an organism or community that the file does not name
Subsystem of Pseudomonas_SEED_model (gregmedlock/psy_recon), a genome-scale metabolic model of an organism or community that the file does not name. It holds 4 reactions and 5 genes.
The model file names no subsystems; reactions are grouped by the subsystem or pathway that their identifiers have in BiGG, VMH, KEGG or MetaCyc, so a group may be only a fragment of its pathway.

1. N6-D-Biotinyl-L-lysine amidohydrolase, EC 3.5.1.12
   H2O + Biocytin <-> L-Lysine + BIOT  (cytosol_0)
   Genes: PSPTO_0256 or PSPTO_0323

2. 6 Carboxyhexanoyl CoA L alanine C carboxyhexanoyltransferase decarboxylating, EC 2.3.1.47
   L-Alanine + H+ + Pimeloyl-CoA -> CoA + CO2 + 8-Amino-7-oxononanoate  (cytosol_0)
   Genes: PSPTO_0495

3. S-Adenosyl-L-methionine:8-amino-7-oxononanoate aminotransferase, EC 2.6.1.62
   S-Adenosyl-L-methionine + 8-Amino-7-oxononanoate <-> 7-8-Diaminononanoate + S-Adenosyl-4-methylthio-2-oxobutanoate  (cytosol_0)
   Genes: PSPTO_5075

4. 7,8-Diaminononanoate:carbon-dioxide cyclo-ligase, EC 6.3.3.3
   ATP + CO2 + 7-8-Diaminononanoate -> ADP + Phosphate + 3 H+ + Dethiobiotin  (cytosol_0)
   Genes: PSPTO_0498